Arachidonic acid metabolism in Mycobacterium bovis BCG str. Korea 1168P
Subsystem of Path2Models BMID000000142369, a genome-scale metabolic model of Mycobacterium bovis BCG str. Korea 1168P. It holds 1 reaction and 2 genes.
The model assigns no subsystems; reactions are grouped by the KEGG pathway of their KEGG reaction, so a group may be only a fragment of its pathway. Arrows are two-way because the pipeline did not curate directions.

1. (5-Glutamyl)-peptide:amino-acid 5-glutamyltransferase (MNXR59551_i), EC 2.3.2.2
   H(+) + an L-amino acid + leukotriene C4 ⇌ 5-L-glutamyl amino acid + leukotriene D4  (intracellular)
   Genes: K60_008260 or K60_024810

Genes: K60_008260, K60_024810